Lysine metabolism in Blautia torques ERR2230104
Subsystem of AGORA2 Blautia torques ERR2230104, a genome-scale metabolic model of Blautia torques ERR2230104, version 2.01. It holds 7 reactions and 4 genes.

1. L,L-diaminopimelate aminotransferase (26DAPLLAT), EC 2.6.1.83
   LL-2,6-Diaminoheptanedioate + 2-Oxoglutarate <=> L-glutamate + H2O + H+ + 2,3,4,5-Tetrahydrodipicolinate  (cytosol)
   Genes: ERR2230104.contigs.RAST.CDS.1032

2. diaminopimelate epimerase (DAPE), EC 5.1.1.7
   LL-2,6-Diaminoheptanedioate <=> meso-2,6-Diaminoheptanedioate  (cytosol)
   Genes: ERR2230104.contigs.RAST.CDS.2045

3. diaminopimelate decarboxylase (DAPDC), EC 4.1.1.20
   meso-2,6-Diaminoheptanedioate + H+ => CO2 + L-lysine  (cytosol)
   Genes: ERR2230104.contigs.RAST.CDS.599

4. lysine decarboxylase (LYSDC), EC 4.1.1.18
   H+ + L-lysine => 1,5-Diaminopentane + CO2  (cytosol)
   Genes: ERR2230104.contigs.RAST.CDS.474

5. dihydrodipicolinate synthase (DHDPS), EC 4.3.3.7
   L-Aspartate 4-semialdehyde + Pyruvate => 2,3-Dihydrodipicolinate + 2 H2O + H+  (cytosol)

6. dihydrodipicolinate reductase (NADPH) (DHDPRy), EC 1.3.1.26
   2,3-Dihydrodipicolinate + H+ + NADPH => NADP+ + 2,3,4,5-Tetrahydrodipicolinate  (cytosol)

7. L-2-Amino-6-oxopimelate conversion to 2,3,4,5-Tetrahydrodipicolinate (spontaneous) (L2A6ODs)
   L-2-Amino-6-oxopimelate => H2O + H+ + 2,3,4,5-Tetrahydrodipicolinate  (cytosol)